A KEGG organism pathway
Organism: Hibiscus syriacus (Rose-of-Sharon) (Eukaryotes > Plants > Eudicots > Mallow family) (part 11 of 14)
Genes are placed on KEGG's reference pathway by orthology. The organism may not use every step.

## Further reactions
  Indolepyruvate <=> Indole-3-acetate. Indolepyruvate + NADPH + H+ + Oxygen <=> Indole-3-acetate + NADP+ + H2O + CO2 (R10181, EC 1.14.13.168). Catalysed by indole-3-pyruvate monooxygenase: 120119295, 120124185, 120127110, 120130691, 120131993, 120132271, 120135880, 120139588, 120139670, 120140724, 120143507, 120147990, 120150126, 120150281, 120152164, 120153428, 120153574, 120156593, 120161343, 120165368, 120166465, 120167707, 120169425, 120172313, 120173496, 120176841, 120182130, 120182140, 120188724, 120188879, 120192348, 120192450, 120192618, 120199644, 120201356, 120207756, 120211780, 120211889, 120218688, 120218975.
  (Indol-3-yl)acetamide <=> Indole-3-acetate. (Indol-3-yl)acetamide + H2O <=> Indole-3-acetate + Ammonia (R03096, EC 3.5.1.4). Catalysed by amidase: 120125487, 120137835, 120159601, 120163264, 120179366, 120202346.
  Indolylmethylthiohydroximate <=> Indolylmethyl-desulfoglucosinolate. Indolylmethylthiohydroximate + UDP-glucose <=> Indolylmethyl-desulfoglucosinolate + UDP (R08164, EC 2.4.1.195). Catalysed by N-hydroxythioamide S-beta-glucosyltransferase: 120126425, 120143824, 120149473, 120201729.
  L-Tryptophan <=> Indolepyruvate. L-Tryptophan + Pyruvate <=> Indolepyruvate + L-Alanine (R10180, EC 2.6.1.99). Catalysed by L-tryptophan---pyruvate aminotransferase: 120150625, 120171162, 120183225, 120204573, 120214034, 120215285.
  3,4-Dihydroxy-L-phenylalanine <=> L-Tyrosine. Oxygen + 2 L-Tyrosine <=> 2 3,4-Dihydroxy-L-phenylalanine (R00031, EC 1.10.3.1). Catalysed by polyphenol oxidase: 120147270, 120151266, 120158947, 120171583, 120189341, 120204071, 120214816.
  3,4-Dihydroxy-L-phenylalanine <=> Dopaquinone. Oxygen + 2 3,4-Dihydroxy-L-phenylalanine <=> 2 Dopaquinone + 2 H2O (R00045, EC 1.10.3.1). Catalysed by polyphenol oxidase: 120147270, 120151266, 120158947, 120171583, 120189341, 120204071, 120214816.
  3-Hydroxyanthranilate <=> Cinnavalininate. 2 3-Hydroxyanthranilate + 4 Oxygen <=> Cinnavalininate + 2 Superoxide + 2 Hydrogen peroxide + 2 H+ (R02670, EC 1.11.1.6). Catalysed by catalase: 120127009, 120130628, 120141579, 120157237, 120190079, 120194774, 120198362, 120216246.
  Nicotinate D-ribonucleotide <=> Nicotinate. Nicotinate D-ribonucleotide + Diphosphate + ADP + Orthophosphate <=> Nicotinate + 5-Phospho-alpha-D-ribose 1-diphosphate + ATP + H2O + H+ (R01724, EC 6.3.4.21). Catalysed by nicotinate phosphoribosyltransferase: 120127167, 120139373, 120152402, 120196968.
  Nicotinate <=> Nicotinamide. Nicotinamide + H2O <=> Nicotinate + Ammonia (R01268, EC 3.5.1.19). Catalysed by nicotinamidase: 120202140.
  Nicotinate D-ribonucleotide <=> Deamino-NAD+. Deamino-NAD+ + H2O <=> AMP + Nicotinate D-ribonucleotide (R03004, EC 3.6.1.22, 3.6.1.9). Catalysed by ectonucleotide pyrophosphatase/phosphodiesterase family member 1/3: 120124232, 120166625, 120192315, 120203894, 120218799; NAD+ diphosphatase: 120144538, 120161715, 120179360.
  Nicotinate D-ribonucleotide <=> Nicotinate D-ribonucleoside. Nicotinate D-ribonucleotide + H2O <=> Nicotinate D-ribonucleoside + Orthophosphate (R03346, EC 3.1.3.5). Catalysed by 5'/3'-nucleotidase: 120119314, 120137549, 120146924, 120151159, 120169414, 120179682, 120196130, 120210269.
  Nicotinate D-ribonucleoside <=> Nicotinate. Nicotinate D-ribonucleoside + H2O <=> Nicotinate + D-Ribose (R10046, EC 3.2.2.3). Catalysed by uridine nucleosidase: 120137254, 120180860, 120188093, 120214524.
  NAD+ <=> NADP+. ATP + NAD+ <=> ADP + NADP+ (R00104, EC 2.7.1.23). Catalysed by NAD+ kinase: 120113616, 120127811, 120159077, 120160471, 120194423, 120195896, 120202944, 120211238.
  NAD+ <=> Nicotinamide. NAD+ + Histone N6-acetyl-L-lysine + H2O <=> Nicotinamide + Histone-L-lysine + O-Acetyl-ADP-ribose + H+ (R10633, EC 2.3.1.286). Catalysed by NAD-dependent protein deacetylase/lipoamidase sirtuin 4: 120176216; NAD-dependent protein deacetylase sirtuin 6: 120121829.
  NAD+ <=> Nicotinamide. NAD+ + Protein N6-acetyl-L-lysine + H2O <=> Nicotinamide + Protein lysine + O-Acetyl-ADP-ribose + H+ (R10634, EC 2.3.1.286). Catalysed by NAD-dependent protein deacetylase/lipoamidase sirtuin 4: 120176216; NAD-dependent protein deacetylase sirtuin 6: 120121829.
  dGDP <=> dGTP. dGTP + Pyruvate <=> dGDP + Phosphoenolpyruvate (R01858, EC 2.7.1.40). Catalysed by pyruvate kinase: 120117697, 120121872, 120124461, 120126054, 120134656, 120139955, 120140050, 120144862, 120145802, 120146515, 120151530, 120161608, 120162028, 120165852, 120166988, 120172174, 120174558, 120175159, 120181082, 120181869, 120182026, 120185017, 120185989, 120192640, 120198735, 120207065, 120207540, 120213213, 120214983, 120216134.
  dGDP <=> dGMP. ATP + dGMP <=> ADP + dGDP (R02090, EC 2.7.4.8). Catalysed by guanylate kinase: 120130181, 120138270, 120158091, 120184009, 120194472, 120202898, 120213754.
  dCDP <=> dCMP. ATP + dCMP <=> ADP + dCDP (R01665, EC 2.7.4.14). Catalysed by UMP-CMP kinase: 120123542, 120128939, 120151392, 120154132, 120162110, 120187022, 120193767, 120217952.
  dCDP <=> dCMP. dCDP + H2O <=> dCMP + Orthophosphate (R01667, EC 3.6.1.12). Catalysed by dCTP diphosphatase: 120133120, 120139042, 120139048, 120143578, 120148990, 120161111, 120165932, 120177187, 120201796, 120204804, 120209637, 120218039.
  Links Enzyme N6-(lipoyl)lysine + 4-Methyl-2-oxopentanoate and [Dihydrolipoyllysine-residue (2-methylpropanoyl)transferase] S-(3-methylbutanoyl)dihydrolipoyllysine. 4-Methyl-2-oxopentanoate + Enzyme N6-(lipoyl)lysine <=> [Dihydrolipoyllysine-residue (2-methylpropanoyl)transferase] S-(3-methylbutanoyl)dihydrolipoyllysine + CO2 (R01702, EC 1.2.4.4). Catalysed by 2-oxoisovalerate dehydrogenase E1 component subunit alpha: 120130052, 120194872, 120195628, 120207104; 2-oxoisovalerate dehydrogenase E1 component subunit beta: 120168199, 120216729.
  (22S)-22-Hydroxycampest-4-en-3-one <=> Campest-4-en-3-one. Campest-4-en-3-one + Oxygen + [Reduced NADPH---hemoprotein reductase] <=> (22S)-22-Hydroxycampest-4-en-3-one + [Oxidized NADPH---hemoprotein reductase] + H2O (R07452, EC 1.14.14.178). Catalysed by steroid 22S-hydroxylase: 120139008, 120139225, 120171780, 120196689; steroid 22S-hydroxylase: 120138551, 120139083, 120207285.
  22alpha-Hydroxy-5alpha-campestan-3-one <=> 5alpha-Campestan-3-one. 5alpha-Campestan-3-one + Oxygen + [Reduced NADPH---hemoprotein reductase] <=> 22alpha-Hydroxy-5alpha-campestan-3-one + [Oxidized NADPH---hemoprotein reductase] + H2O (R07453, EC 1.14.14.178). Catalysed by steroid 22S-hydroxylase: 120139008, 120139225, 120171780, 120196689; steroid 22S-hydroxylase: 120138551, 120139083, 120207285.
  5alpha-Campestan-3-one <=> Campest-4-en-3-one. Campest-4-en-3-one + NADPH + H+ <=> 5alpha-Campestan-3-one + NADP+ (R07429, EC 1.3.1.22). Catalysed by steroid 5-alpha-reductase: 120123961.
  6-Deoxoteasterone <=> 6-Deoxocathasterone. 6-Deoxocathasterone + Oxygen <=> 6-Deoxoteasterone + H2O (R07448, EC 1.14.-.-). Catalysed by 3-epi-6-deoxocathasterone 23-monooxygenase: 120122499, 120195353, 120216360; 3-epi-6-deoxocathasterone 23-monooxygenase: 120131682, 120133286, 120148566, 120190482, 120197921.
  3-Dehydro-6-deoxoteasterone <=> 6-Deoxoteasterone. 6-Deoxoteasterone + [Reduced NADPH---hemoprotein reductase] + Oxygen <=> 3-Dehydro-6-deoxoteasterone + [Oxidized NADPH---hemoprotein reductase] + 2 H2O (R12965, EC 1.14.19.79). Catalysed by 3beta,22alpha-dihydroxysteroid 3-dehydrogenase: 120115401, 120119816, 120196138, 120206255, 120213509.
  1,4-beta-D-Mannan <=> D-Mannose. 1,4-beta-D-Mannan + (n-1) H2O <=> n D-Mannose (R01332, EC 3.2.1.78). Catalysed by mannan endo-1,4-beta-mannosidase: 120122761, 120127509, 120133019, 120139552, 120141256, 120158397, 120167558, 120171275, 120172365, 120175392, 120178079, 120190521, 120194703, 120196584, 120199224, 120204211, 120215186, 120215545, 120216677.
  GDP-mannose <=> GDP-L-gulose (R07672, EC 5.1.3.18). Catalysed by GDP-D-mannose 3', 5'-epimerase: 120113854, 120150411, 120154233, 120183126.
  GDP-L-gulose <=> GDP-L-galactose (R07673, EC 5.1.3.-). Catalysed by GDP-D-mannose 3', 5'-epimerase: 120113854, 120150411, 120154233, 120183126.
  Ascorbate <=> Dehydroascorbate. Oxygen + 2 Ascorbate <=> 2 Dehydroascorbate + 2 H2O (R00068, EC 1.10.3.3). Catalysed by L-ascorbate oxidase: 120116257, 120116565, 120116566, 120116568, 120116599, 120117871, 120129227, 120145239, 120161844, 120164765, 120165162, 120165331, 120165357.
  Ascorbate <=> Monodehydroascorbate. NAD+ + 2 Ascorbate <=> NADH + 2 Monodehydroascorbate + H+ (R00095, EC 1.6.5.4). Catalysed by monodehydroascorbate reductase (NADH): 120114401, 120122443, 120136482, 120159485, 120181812, 120185565, 120192875, 120193724, 120200844.
  Ascorbate <=> Dehydroascorbate. Ascorbate + Hydrogen peroxide <=> Dehydroascorbate + 2 H2O (R00644, EC 1.11.1.11). Catalysed by L-ascorbate peroxidase: 120131431, 120139822, 120141606, 120145805, 120148287, 120154056, 120177897, 120180125, 120184814, 120192198, 120193889, 120196143, 120215348, 120216192.
  Ascorbate <=> Dehydroascorbate. Dehydroascorbate + 2 Glutathione <=> Glutathione disulfide + Ascorbate (R01108, EC 1.8.5.1). Catalysed by glutathione dehydrogenase/transferase: 120115371, 120140101, 120161231, 120182767, 120205539, 120213283.
  Ascorbate <=> Monodehydroascorbate. 2 Ascorbate + Hydrogen peroxide <=> 2 Monodehydroascorbate + 2 H2O (R09540, EC 1.11.1.11). Catalysed by L-ascorbate peroxidase: 120131431, 120139822, 120141606, 120145805, 120148287, 120154056, 120177897, 120180125, 120184814, 120192198, 120193889, 120196143, 120215348, 120216192.
  Formate <=> CO2. Formate + NAD+ <=> H+ + CO2 + NADH (R00519, EC 1.17.1.9). Catalysed by formate dehydrogenase: 120144342, 120147719.
  Oxalate <=> Oxalyl-CoA. ATP + Oxalate + CoA <=> AMP + Diphosphate + Oxalyl-CoA (R01558, EC 6.2.1.8). Catalysed by oxalate---CoA ligase: 120117405, 120132504, 120140420, 120143178.
  4-Guanidinobutanamide <=> 4-Guanidinobutanoate. 4-Guanidinobutanamide + H2O <=> 4-Guanidinobutanoate + Ammonia (R03180, EC 3.5.1.4). Catalysed by amidase: 120125487, 120137835, 120159601, 120163264, 120179366, 120202346.
  Indole <=> L-Tryptophan. L-Serine + Indole <=> L-Tryptophan + H2O (R00674, EC 4.2.1.20). Catalysed by tryptophan synthase alpha chain: 120121010, 120153627; tryptophan synthase beta chain: 120122093, 120162089, 120189468, 120200577; tryptophan synthase beta chain: 120140391.
  Pyridoxal phosphate <=> Pyridoxamine phosphate. Pyridoxamine phosphate + H2O + Oxygen <=> Pyridoxal phosphate + Ammonia + Hydrogen peroxide (R00277, EC 1.4.3.5). Catalysed by pyridoxamine 5'-phosphate oxidase: 120186202, 120188937.
  Pyridoxamine phosphate <=> Pyridoxamine. ATP + Pyridoxamine <=> ADP + Pyridoxamine phosphate (R02493, EC 2.7.1.35). Catalysed by pyridoxine kinase: 120196882, 120206899, 120212099.
  Pyridoxamine phosphate <=> Pyridoxamine. Pyridoxamine + Orthophosphate <=> Pyridoxamine phosphate + H2O (R02494, EC 3.1.3.74). Catalysed by pyridoxal phosphate phosphatase PHOSPHO2: 120131746, 120131864, 120133323, 120134002, 120137604, 120148567, 120154758, 120166436, 120179683, 120190379, 120193863, 120194112, 120194484, 120210249.
  D-Gluconic acid <=> 6-Phospho-D-gluconate. ATP + D-Gluconic acid <=> ADP + 6-Phospho-D-gluconate (R01737, EC 2.7.1.12). Catalysed by gluconokinase: 120177118.
  O-Phospho-L-serine <=> L-Cysteine. O-Phospho-L-serine + Hydrogen sulfide <=> L-Cysteine + Orthophosphate (R07274, EC 2.5.1.47). Catalysed by cysteine synthase: 120124683, 120138963, 120143542, 120146188, 120151382, 120162508, 120162510, 120162556, 120175260, 120206766, 120219541.
  N-Formyl-4-amino-5-aminomethyl-2-methylpyrimidine <=> 4-Amino-5-aminomethyl-2-methylpyrimidine. N-Formyl-4-amino-5-aminomethyl-2-methylpyrimidine + H2O <=> 4-Amino-5-aminomethyl-2-methylpyrimidine + Formate (R11313, EC 3.5.1.-). Catalysed by formylaminopyrimidine deformylase / aminopyrimidine aminohydrolase: 120178519, 120213887.
  4-Amino-5-aminomethyl-2-methylpyrimidine <=> 4-Amino-5-hydroxymethyl-2-methylpyrimidine. 4-Amino-5-aminomethyl-2-methylpyrimidine + H2O <=> 4-Amino-5-hydroxymethyl-2-methylpyrimidine + Ammonia (R09993, EC 3.5.99.-). Catalysed by formylaminopyrimidine deformylase / aminopyrimidine aminohydrolase: 120178519, 120213887; thiamine phosphate phosphatase / amino-HMP aminohydrolase: 120116084, 120133549, 120148352, 120154740, 120189095.
  Androstenedione <=> 5alpha-Androstane-3,17-dione. 5alpha-Androstane-3,17-dione + NADP+ <=> Androstenedione + NADPH + H+ (R10242, EC 1.3.1.22). Catalysed by 3-oxo-5-alpha-steroid 4-dehydrogenase 3 / polyprenol reductase: 120216328.
  Estrone <=> Estradiol-17beta. Estradiol-17beta + NAD+ <=> Estrone + NADH + H+ (R02352, EC 1.1.1.62). Catalysed by 17beta-estradiol 17-dehydrogenase / very-long-chain 3-oxoacyl-CoA reductase: 120117990, 120124856, 120134699, 120149483, 120170780, 120182647, 120211552.
  Estriol <=> 16alpha-Hydroxyestrone. Estriol + NAD+ <=> 16alpha-Hydroxyestrone + NADH + H+ (R04681, EC 1.1.1.62). Catalysed by 17beta-estradiol 17-dehydrogenase / very-long-chain 3-oxoacyl-CoA reductase: 120117990, 120124856, 120134699, 120149483, 120170780, 120182647, 120211552.
  Estriol <=> 16alpha-Hydroxyestrone. Estriol + NADP+ <=> 16alpha-Hydroxyestrone + NADPH + H+ (R04682, EC 1.1.1.62). Catalysed by 17beta-estradiol 17-dehydrogenase / very-long-chain 3-oxoacyl-CoA reductase: 120117990, 120124856, 120134699, 120149483, 120170780, 120182647, 120211552.
  Estrone <=> Estradiol-17beta. Estradiol-17beta + NADP+ <=> Estrone + NADPH + H+ (R02353, EC 1.1.1.62). Catalysed by 17beta-estradiol 17-dehydrogenase / very-long-chain 3-oxoacyl-CoA reductase: 120117990, 120124856, 120134699, 120149483, 120170780, 120182647, 120211552.
  Thymidine <=> dTMP. ATP + Thymidine <=> ADP + dTMP (R01567, EC 2.7.1.21). Catalysed by thymidine kinase: 120133219, 120151269, 120217198.
  dTMP <=> dTDP. dTDP + H2O <=> dTMP + Orthophosphate (R02092, EC 3.6.1.5). Catalysed by apyrase: 120170968, 120181206, 120203343; apyrase: 120117904, 120121520, 120154958, 120161703, 120164950, 120185305, 120206991, 120208982, 120213085.
  dTDP <=> dTTP. dTTP + H2O <=> dTDP + Orthophosphate (R02095, EC 3.6.1.5). Catalysed by apyrase: 120170968, 120181206, 120203343; apyrase: 120117904, 120121520, 120154958, 120161703, 120164950, 120185305, 120206991, 120208982, 120213085.
  dTTP <=> dTMP. dTTP + H2O <=> dTMP + Diphosphate (R11323, EC 3.6.1.9). Catalysed by ectonucleotide pyrophosphatase/phosphodiesterase family member 1/3: 120124232, 120166625, 120192315, 120203894, 120218799.
  Thymidine <=> dTMP. dTMP + H2O <=> Thymidine + Orthophosphate (R01569, EC 3.1.3.5, 3.1.3.89). Catalysed by 5'/3'-nucleotidase: 120119314, 120137549, 120146924, 120151159, 120169414, 120179682, 120196130, 120210269; 5'-deoxynucleotidase: 120124145, 120192650, 120201378, 120203359.
  8-Amino-7-oxononanoate <=> 7,8-Diaminononanoate. Spermidine + 8-Amino-7-oxononanoate <=> N-(3-Aminopropyl)-4-aminobutanal + 7,8-Diaminononanoate (R13517, EC 2.6.1.127). Catalysed by bifunctional dethiobiotin synthetase / spermidine---8-amino-7-oxononanoate transaminase: 120116531.
  7,8-Diaminononanoate <=> 8-Amino-7-(carboxyamino)nonanoate. 7,8-Diaminononanoate + CO2 <=> 8-Amino-7-(carboxyamino)nonanoate (R12933, EC 6.3.3.3). Catalysed by bifunctional dethiobiotin synthetase / spermidine---8-amino-7-oxononanoate transaminase: 120116531.
  Biotin <=> Biotinyl-5'-AMP. ATP + Biotin <=> Diphosphate + Biotinyl-5'-AMP (R01074, EC 6.3.4.10, 6.3.4.11, 6.3.4.15, 6.3.4.9). Catalysed by biotin---protein ligase: 120154372, 120176365, 120180396.
  Biotinyl-5'-AMP <=> Holo-[carboxylase]. Biotinyl-5'-AMP + Apo-[carboxylase] <=> AMP + Holo-[carboxylase] (R05145, EC 6.3.4.10, 6.3.4.11, 6.3.4.15, 6.3.4.9). Catalysed by biotin---protein ligase: 120154372, 120176365, 120180396.
  Allantoate <=> (S)-Ureidoglycine. Allantoate + H2O <=> (S)-Ureidoglycine + Ammonia + CO2 (R02423, EC 3.5.3.9). Catalysed by allantoate deiminase: 120190329, 120195894.
  (S)-Ureidoglycine <=> (S)-Ureidoglycolate. (S)-Ureidoglycine + H2O <=> (S)-Ureidoglycolate + Ammonia (R05554, EC 3.5.3.26). Catalysed by (S)-ureidoglycine aminohydrolase: 120114237, 120120380.
  (S)-Ureidoglycolate <=> Ammonia + Glyoxylate. (S)-Ureidoglycolate + H2O <=> Glyoxylate + 2 Ammonia + CO2 (R00469, EC 3.5.1.116). Catalysed by ureidoglycolate amidohydrolase: 120152858.
  Urea <=> HCO3-. Urea + 2 H2O <=> HCO3- + 2 Ammonia (R13420, EC 3.5.1.5). Catalysed by urease: 120150275, 120150620, 120183250.
  HCO3- <=> CO2. HCO3- + H+ <=> CO2 + H2O (R10092, EC 4.2.1.1). Catalysed by carbonic anhydrase: 120123561, 120125380, 120130395, 120138477, 120143228, 120147765, 120171353, 120175445, 120178019, 120180254, 120186569, 120187918, 120197931, 120201401, 120212968, 120214907, 120215268, 120219202; carbonic anhydrase: 120117233, 120139837, 120151756, 120151764, 120154072, 120177829, 120179693, 120194001, 120197335, 120197336, 120198167, 120209827, 120214460, 120215482, 120217471.
  ADP-glucose <=> D-Glucose 1-phosphate. ADP-glucose + H2O <=> AMP + D-Glucose 1-phosphate (R00951, EC 3.6.1.21). Catalysed by ADP-sugar diphosphatase: 120135219.
  Starch <=> Dextrin. Starch <=> Dextrin + Maltose (R02112, EC 3.2.1.1, 3.2.1.2). Catalysed by alpha-amylase: 120114598, 120129951, 120140707, 120146097, 120187324, 120193937, 120198563, 120208473, 120214821, 120217112; beta-amylase: 120115761, 120120297, 120126015, 120129240, 120141025, 120141964, 120151177, 120153298, 120155091, 120173180, 120197037, 120201858, 120202929, 120208451.
  Maltodextrin <=> Maltose. Maltodextrin + H2O <=> Maltose (R11262, EC 3.2.1.1, 3.2.1.2). Catalysed by alpha-amylase: 120114598, 120129951, 120140707, 120146097, 120187324, 120193937, 120198563, 120208473, 120214821, 120217112; beta-amylase: 120115761, 120120297, 120126015, 120129240, 120141025, 120141964, 120151177, 120153298, 120155091, 120173180, 120197037, 120201858, 120202929, 120208451.
  Maltose <=> D-Glucose. Maltose + H2O <=> 2 D-Glucose (R00028, EC 3.2.1.20). Catalysed by alpha-glucosidase: 120194056.
  Maltose <=> D-Glucose. Amylose + n D-Glucose <=> n Maltose (R05196, EC 2.4.1.25). Catalysed by 4-alpha-glucanotransferase: 120126337, 120139847, 120184637.
  6-Pyruvoyltetrahydropterin <=> 6-Lactoyl-5,6,7,8-tetrahydropterin. 6-Lactoyl-5,6,7,8-tetrahydropterin + NADP+ <=> 6-Pyruvoyltetrahydropterin + NADPH + H+ (R04285, EC 1.1.1.184). Catalysed by carbonyl reductase 1: 120132768, 120137902, 120139469, 120169438, 120189910, 120210623, 120219235.
  7,8-Dihydrobiopterin <=> Sepiapterin. 7,8-Dihydrobiopterin + NADP+ <=> Sepiapterin + NADPH + H+ (R02975, EC 1.1.1.184). Catalysed by carbonyl reductase 1: 120132768, 120137902, 120139469, 120169438, 120189910, 120210623, 120219235.
  4a-Hydroxytetrahydrobiopterin <=> Dihydrobiopterin. 4a-Hydroxytetrahydrobiopterin <=> Dihydrobiopterin + H2O (R04734, EC 4.2.1.96). Catalysed by 4a-hydroxytetrahydrobiopterin dehydratase: 120117359, 120149286, 120175930, 120185007.
  O-Acetyl-L-serine <=> S-Sulfo-L-cysteine. O-Acetyl-L-serine + Thiosulfate <=> S-Sulfo-L-cysteine + Acetate (R03132, EC 2.5.1.144). Catalysed by S-sulfo-L-cysteine synthase (O-acetyl-L-serine-dependent): 120113880, 120153904.
  Naringenin <=> Naringenin 7-O-beta-D-glucoside. Naringenin 7-O-beta-D-glucoside + H2O <=> Naringenin + beta-D-Glucose (R13081, EC 3.2.1.21). Catalysed by beta-glucosidase: 120116363, 120118464, 120124494, 120144184, 120155525, 120155884, 120157021, 120157022, 120180762, 120183020, 120183306, 120185342, 120198178, 120199990, 120207975; beta-glucosidase: 120147034, 120147145, 120161322, 120166110, 120171076, 120183167, 120183408, 120188773.
  Apigenin <=> Luteolin. Apigenin + [Reduced NADPH---hemoprotein reductase] + Oxygen <=> Luteolin + [Oxidized NADPH---hemoprotein reductase] + H2O (R06537, EC 1.14.14.82). Catalysed by flavonoid 3'-monooxygenase: 120155094.
  Apigenin <=> Naringenin. Naringenin + [Reduced NADPH---hemoprotein reductase] + Oxygen <=> Apigenin + [Oxidized NADPH---hemoprotein reductase] + 2 H2O (R12278, EC 1.14.19.76). Catalysed by flavone synthase II: 120113983, 120124673.
  Tyramine <=> 4-Hydroxyphenylacetaldehyde. Tyramine + H2O + Oxygen <=> 4-Hydroxyphenylacetaldehyde + Ammonia + Hydrogen peroxide (R02382, EC 1.4.3.21). Catalysed by primary-amine oxidase: 120117371, 120121958, 120124868, 120149385, 120151193, 120162954, 120179598, 120187776, 120198804, 120210608, 120213628, 120213825, 120216081, 120218248.
  Very-long-chain acyl-CoA <=> Very-long-chain trans-2,3-dehydroacyl-CoA. Very-long-chain acyl-CoA + NADP+ <=> Very-long-chain trans-2,3-dehydroacyl-CoA + NADPH + H+ (R10828, EC 1.3.1.93). Catalysed by very-long-chain enoyl-CoA reductase: 120115438, 120213300.
  1,3-Diaminopropane <=> 3-Aminopropanal. 1,3-Diaminopropane + Oxygen + H2O <=> 3-Aminopropanal + Ammonia + Hydrogen peroxide (R03139, EC 1.4.3.21). Catalysed by primary-amine oxidase: 120117371, 120121958, 120124868, 120149385, 120151193, 120162954, 120179598, 120187776, 120198804, 120210608, 120213628, 120213825, 120216081, 120218248.
  (S)-4-Hydroxymandelonitrile <=> Dhurrin. Dhurrin + H2O <=> (S)-4-Hydroxymandelonitrile + beta-D-Glucose (R10035, EC 3.2.1.21). Catalysed by beta-glucosidase: 120116807, 120130864, 120151959, 120156436, 120162298, 120168113, 120183991, 120202928, 120207906, 120207909, 120211143; beta-glucosidase: 120116363, 120118464, 120124494, 120144184, 120155525, 120155884, 120157021, 120157022, 120180762, 120183020, 120183306, 120185342, 120198178, 120199990, 120207975; beta-glucosidase: 120147034, 120147145, 120161322, 120166110, 120171076, 120183167, 120183408, 120188773.
  Sphinganine <=> Sphinganine 1-phosphate. ATP + Sphinganine <=> ADP + Sphinganine 1-phosphate (R02976, EC 2.7.1.91). Catalysed by sphingosine kinase: 120183471, 120210552.
  Sphinganine 1-phosphate <=> Ethanolamine phosphate. Sphinganine 1-phosphate <=> Ethanolamine phosphate + Hexadecanal (R02464, EC 4.1.2.27). Catalysed by sphinganine-1-phosphate aldolase: 120118018, 120179543.
  Sphinganine <=> Dihydroceramide. Dihydroceramide + H2O <=> Fatty acid + Sphinganine (R06518, EC 3.5.1.23). Catalysed by dihydroceramidase: 120137330; neutral ceramidase: 120144034, 120145886, 120148248, 120216751.
  Dihydroceramide <=> Phytoceramide. Dihydroceramide + 2 Ferrocytochrome b5 + Oxygen + 2 H+ <=> Phytoceramide + 2 Ferricytochrome b5 + H2O (R06526, EC 1.14.18.5). Catalysed by sphinganine C4-monooxygenase: 120124858, 120130709, 120162951, 120163169, 120163170, 120163429, 120169254, 120178899, 120178901, 120181170, 120193382, 120212273, 120216021.
  Sphinganine <=> Phytosphingosine. Sphinganine + 2 Ferrocytochrome b5 + Oxygen + 2 H+ <=> Phytosphingosine + 2 Ferricytochrome b5 + H2O (R06525, EC 1.14.18.5). Catalysed by sphinganine C4-monooxygenase: 120124858, 120130709, 120162951, 120163169, 120163170, 120163429, 120169254, 120178899, 120178901, 120181170, 120193382, 120212273, 120216021.
  Phytosphingosine <=> Phytoceramide. Phytoceramide + H2O <=> Fatty acid + Phytosphingosine (R06528, EC 3.5.1.23). Catalysed by neutral ceramidase: 120144034, 120145886, 120148248, 120216751.
  N-Acylsphingosine <=> Ceramide 1-phosphate. ATP + N-Acylsphingosine <=> ADP + Ceramide 1-phosphate (R01495, EC 2.7.1.138). Catalysed by ceramide kinase: 120127633.
  N-Acylsphingosine <=> Sphingosine. Acyl-CoA + Sphingosine <=> CoA + N-Acylsphingosine (R01496, EC 2.3.1.291, 2.3.1.297). Catalysed by very-long-chain ceramide synthase: 120134642, 120145005, 120165070, 120197248; ceramide synthase: 120120500, 120120917, 120122108, 120149558, 120186826, 120187653, 120204946, 120211207.
  N-Acylsphingosine <=> Glucosylceramide. Glucosylceramide + H2O <=> D-Glucose + N-Acylsphingosine (R01498, EC 3.2.1.45). Catalysed by non-lysosomal glucosylceramidase: 120119349, 120125104, 120173951, 120198018, 120213766.
  S-(Hydroxymethyl)glutathione <=> S-Formylglutathione. S-(Hydroxymethyl)glutathione + NAD+ <=> S-Formylglutathione + NADH + H+ (R06983, EC 1.1.1.284). Catalysed by S-(hydroxymethyl)glutathione dehydrogenase / alcohol dehydrogenase: 120126391, 120126901, 120130111, 120152149, 120153274, 120160738, 120165305, 120195178, 120198044, 120211002, 120211005.
  S-Formylglutathione <=> Formate. S-Formylglutathione + H2O <=> Formate + Glutathione (R00527, EC 3.1.2.12). Catalysed by S-formylglutathione hydrolase: 120116919, 120143193.
  (GlcNAc)2 (Man)5 (Asn)1 <=> (GlcNAc)3 (Man)5 (Asn)1. UDP-N-acetyl-D-glucosamine + G00012 <=> UDP + G00013 (R05983, EC 2.4.1.101). Catalysed by alpha-1,3-mannosyl-glycoprotein beta-1,2-N-acetylglucosaminyltransferase: 120114367, 120120335, 120121814, 120173830.
  D-Galacturonate <=> 1-Phospho-alpha-D-galacturonate. ATP + D-Galacturonate <=> ADP + 1-Phospho-alpha-D-galacturonate (R01980, EC 2.7.1.44). Catalysed by galacturonokinase: 120175631, 120182191.
  Molybdoenzyme molybdenum cofactor <=> Thio-molybdenum cofactor. Molybdoenzyme molybdenum cofactor + L-Cysteine + Reduced acceptor + H+ <=> Thio-molybdenum cofactor + L-Alanine + H2O + Acceptor (R11583, EC 2.8.1.9). Catalysed by molybdenum cofactor sulfurtransferase: 120114118, 120160761.
  Dopamine <=> 3,4-Dihydroxyphenylacetaldehyde. Dopamine + H2O + Oxygen <=> 3,4-Dihydroxyphenylacetaldehyde + Ammonia + Hydrogen peroxide (R04300, EC 1.4.3.21). Catalysed by primary-amine oxidase: 120117371, 120121958, 120124868, 120149385, 120151193, 120162954, 120179598, 120187776, 120198804, 120210608, 120213628, 120213825, 120216081, 120218248.
  gamma-L-Glutamyl-L-cysteine <=> 5-Oxoproline + L-Cysteine (R02743, EC 4.3.2.9). Catalysed by gamma-glutamylcyclotransferase, plant: 120150067, 120173541, 120212226.
  5-Oxoproline <=> L-Glutamate. ATP + 5-Oxoproline + 2 H2O <=> ADP + Orthophosphate + L-Glutamate (R00251, EC 3.5.2.9). Catalysed by 5-oxoprolinase (ATP-hydrolysing): 120214995.
  Propanoate <=> Propanoyl-CoA. ATP + Propanoate + CoA <=> AMP + Diphosphate + Propanoyl-CoA (R00925, EC 6.2.1.1). Catalysed by acetyl-CoA synthetase: 120195782, 120196116, 120204807.
  D-Tagatose 6-phosphate <=> D-Tagatose 1,6-bisphosphate. D-Tagatose 6-phosphate + ATP <=> D-Tagatose 1,6-bisphosphate + ADP (R03236, EC 2.7.1.11). Catalysed by 6-phosphofructokinase 1: 120119120, 120129214, 120141850, 120148724, 120149331, 120156744, 120164771, 120175643, 120180102, 120192342, 120192384, 120216724.
  D-Tagatose 6-phosphate <=> D-Tagatose 1,6-bisphosphate. CTP + D-Tagatose 6-phosphate <=> CDP + D-Tagatose 1,6-bisphosphate (R03237, EC 2.7.1.11). Catalysed by 6-phosphofructokinase 1: 120119120, 120129214, 120141850, 120148724, 120149331, 120156744, 120164771, 120175643, 120180102, 120192342, 120192384, 120216724.
  D-Tagatose 6-phosphate <=> D-Tagatose 1,6-bisphosphate. UTP + D-Tagatose 6-phosphate <=> UDP + D-Tagatose 1,6-bisphosphate (R03238, EC 2.7.1.11). Catalysed by 6-phosphofructokinase 1: 120119120, 120129214, 120141850, 120148724, 120149331, 120156744, 120164771, 120175643, 120180102, 120192342, 120192384, 120216724.
  D-Tagatose 6-phosphate <=> D-Tagatose 1,6-bisphosphate. ITP + D-Tagatose 6-phosphate <=> IDP + D-Tagatose 1,6-bisphosphate (R03239, EC 2.7.1.11). Catalysed by 6-phosphofructokinase 1: 120119120, 120129214, 120141850, 120148724, 120149331, 120156744, 120164771, 120175643, 120180102, 120192342, 120192384, 120216724.
  D-myo-Inositol 1,4,5-trisphosphate <=> 1D-myo-Inositol 1,4-bisphosphate. D-myo-Inositol 1,4,5-trisphosphate + H2O <=> 1D-myo-Inositol 1,4-bisphosphate + Orthophosphate (R03394, EC 3.1.3.56). Catalysed by type I inositol polyphosphate 5-phosphatase IP5P1/2: 120200628, 120202181, 120210006, 120213749.
  1D-myo-Inositol 1,4-bisphosphate <=> myo-Inositol 4-phosphate. 1D-myo-Inositol 1,4-bisphosphate + H2O <=> myo-Inositol 4-phosphate + Orthophosphate (R03393, EC 3.1.3.57). Catalysed by 3'(2'), 5'-bisphosphate nucleotidase / inositol polyphosphate 1-phosphatase: 120140200, 120166767, 120175251.
  myo-Inositol 4-phosphate <=> myo-Inositol. myo-Inositol 4-phosphate + H2O <=> myo-Inositol + Orthophosphate (R01186, EC 3.1.3.25). Catalysed by myo-inositol-1(or 4)-monophosphatase: 120190614; inositol-phosphate phosphatase / L-galactose 1-phosphate phosphatase: 120190308, 120191338, 120194598; inositol-phosphate phosphatase / L-galactose 1-phosphate phosphatase / histidinol-phosphatase: 120175431, 120214810.
  D-myo-Inositol 1,4,5-trisphosphate <=> 1D-myo-Inositol 1,3,4,5-tetrakisphosphate. 1D-myo-Inositol 1,3,4,5-tetrakisphosphate + H2O <=> D-myo-Inositol 1,4,5-trisphosphate + Orthophosphate (R03434, EC 3.1.3.62). Catalysed by multiple inositol-polyphosphate phosphatase / 2,3-bisphosphoglycerate 3-phosphatase: 120151795, 120187515.
  1D-myo-Inositol 1,3,4,5-tetrakisphosphate <=> 1D-myo-Inositol 1,3,4-trisphosphate. ATP + 1D-myo-Inositol 1,3,4-trisphosphate <=> ADP + 1D-myo-Inositol 1,3,4,5-tetrakisphosphate (R03428, EC 2.7.1.159). Catalysed by inositol-1,3,4-trisphosphate 5/6-kinase / inositol-tetrakisphosphate 1-kinase: 120118518, 120133556, 120135032, 120171635, 120175033, 120191666, 120194521, 120206724, 120207094, 120209854, 120213557, 120214929, 120216587; inositol-1,3,4-trisphosphate 5/6-kinase: 120172814, 120213183.
  D-myo-Inositol 1,4,5-trisphosphate <=> 1D-myo-Inositol 1,4,5,6-tetrakisphosphate. ATP + D-myo-Inositol 1,4,5-trisphosphate <=> ADP + 1D-myo-Inositol 1,4,5,6-tetrakisphosphate (R05800, EC 2.7.1.151). Catalysed by inositol-polyphosphate multikinase: 120174290, 120187011, 120189872, 120210066, 120210622.
  1D-myo-Inositol 1,4,5,6-tetrakisphosphate <=> 1D-myo-Inositol 1,3,4,5,6-pentakisphosphate. ATP + 1D-myo-Inositol 1,4,5,6-tetrakisphosphate <=> ADP + 1D-myo-Inositol 1,3,4,5,6-pentakisphosphate (R05801, EC 2.7.1.151). Catalysed by inositol-polyphosphate multikinase: 120174290, 120187011, 120189872, 120210066, 120210622.
  1D-myo-Inositol 3-phosphate <=> myo-Inositol. ATP + myo-Inositol <=> ADP + 1D-myo-Inositol 3-phosphate (R07279, EC 2.7.1.64). Catalysed by 1D-myo-inositol 3-kinase: 120142037, 120167958, 120202314.
  Agmatine <=> N-Carbamoylputrescine. Agmatine + H2O <=> N-Carbamoylputrescine + Ammonia (R01416, EC 3.5.3.12). Catalysed by agmatine deiminase: 120148086, 120208021.
  N-Carbamoylputrescine <=> Putrescine. N-Carbamoylputrescine + H2O <=> Putrescine + CO2 + Ammonia (R01152, EC 3.5.1.53). Catalysed by N-carbamoylputrescine amidase: 120167897.
  4-Aminobutyraldehyde <=> 4-Aminobutanoate. 4-Aminobutyraldehyde + NADP+ + H2O <=> 4-Aminobutanoate + NADPH + H+ (R01986, EC 1.2.1.3). Catalysed by aldehyde dehydrogenase (NAD+): 120118950, 120141783, 120147759, 120154301, 120155773, 120167162, 120176196, 120180352, 120184084, 120184297, 120184635, 120186543, 120192772, 120193972, 120195352, 120200894, 120201450, 120216100, 120218579; aldehyde dehydrogenase family 7 member A1: 120217774.
  4-Aminobutyraldehyde <=> 4-Aminobutanoate. 4-Aminobutyraldehyde + NAD+ + H2O <=> 4-Aminobutanoate + NADH + H+ (R02549, EC 1.2.1.3). Catalysed by aldehyde dehydrogenase (NAD+): 120118950, 120141783, 120147759, 120154301, 120155773, 120167162, 120176196, 120180352, 120184084, 120184297, 120184635, 120186543, 120192772, 120193972, 120195352, 120200894, 120201450, 120216100, 120218579; aldehyde dehydrogenase family 7 member A1: 120217774.
  N-Methylputrescine <=> 1-Methylpyrrolinium. N-Methylputrescine + Oxygen + H+ <=> 1-Methylpyrrolinium + Hydrogen peroxide + Ammonia (R04027, EC 1.4.3.21). Catalysed by primary-amine oxidase: 120117371, 120121958, 120124868, 120149385, 120151193, 120162954, 120179598, 120187776, 120198804, 120210608, 120213628, 120213825, 120216081, 120218248.
  Spermidine <=> 1,3-Diaminopropane + 4-Aminobutyraldehyde. Spermidine + Oxygen + H2O <=> 1,3-Diaminopropane + 4-Aminobutyraldehyde + Hydrogen peroxide (R01914, EC 1.5.3.14). Catalysed by polyamine oxidase: 120130251, 120160954, 120179915, 120186670, 120189031, 120199547.
  Spermidine <=> Putrescine. Spermidine + Oxygen + H2O <=> Putrescine + 3-Aminopropanal + Hydrogen peroxide (R09077, EC 1.5.3.17). Catalysed by polyamine oxidase: 120118597, 120122885, 120144425, 120147743, 120172501, 120179021, 120188566, 120209029.
  3,4-Dihydroxymandelaldehyde <=> 3,4-Dihydroxyphenylethyleneglycol. 3,4-Dihydroxyphenylethyleneglycol + NAD+ <=> 3,4-Dihydroxymandelaldehyde + NADH + H+ (R04880, EC 1.1.1.1). Catalysed by alcohol dehydrogenase: 120116102, 120117310, 120174082, 120201303, 120207864; S-(hydroxymethyl)glutathione dehydrogenase / alcohol dehydrogenase: 120126391, 120126901, 120130111, 120152149, 120153274, 120160738, 120165305, 120195178, 120198044, 120211002, 120211005; alcohol dehydrogenase class-P: 120155677, 120155867, 120155933, 120155934, 120210985, 120218544.

This pathway is Metabolic pathways - Hibiscus syriacus (Rose-of-Sharon).
KEGG pathway hsyr01100
